Pathway: Ribosome - Yersinia ruckeri Big Creek 74 (serotype O2)
KEGG pathway yrb03010
Organism: Yersinia ruckeri Big Creek 74 (serotype O2) (Prokaryotes > Bacteria > Enterobacteria > Yersinia)
Genes are placed on KEGG's reference pathway by orthology. The organism may not use every step.
Class: Genetic Information Processing > Translation

Genes:
  rpsA (UGYR_16495): 30S ribosomal protein S1 [K02945]
  UGYR_06705: 30S ribosomal protein S2 [K02967]
  UGYR_11355: 30S ribosomal protein S3 [K02982]
  UGYR_11445: 30S ribosomal protein S4 [K02986]
  UGYR_11410: 30S ribosomal protein S5 [K02988]
  rpsF (UGYR_11850): 30S ribosomal protein S6 [K02990]
  UGYR_11300: 30S ribosomal protein S7 [K02992]
  UGYR_11395: 30S ribosomal protein S8 [K02994]
  UGYR_08020: 30S ribosomal protein S9 [K02996]
  rpsJ (UGYR_11320): 30S ribosomal protein S10 [K02946]
  UGYR_11440: 30S ribosomal protein S11 [K02948]
  UGYR_11295: 30S ribosomal protein S12 [K02950]
  UGYR_11435: 30S ribosomal protein S13 [K02952]
  rpsN (UGYR_11390): 30S ribosomal protein S14 [K02954]
  UGYR_12080: 30S ribosomal protein S15 [K02956]
  rpsP (UGYR_14000): 30S ribosomal protein S16 [K02959]
  UGYR_11370: 30S ribosomal protein S17 [K02961]
  rpsR (UGYR_11860): 30S ribosomal protein S18 [K02963]
  UGYR_11345: 30S ribosomal protein S19 [K02965]
  rpsT (UGYR_12910): 30S ribosomal protein S20 [K02968]
  rpsU (UGYR_07725): 30S ribosomal protein S21 [K02970]
  UGYR_08790: 50S ribosomal protein L1 [K02863]
  UGYR_11340: 50S ribosomal protein L2 [K02886]
  UGYR_11325: 50S ribosomal protein L3 [K02906]
  rplD (UGYR_11330): 50S ribosomal protein L4 [K02926]
  UGYR_11385: 50S ribosomal protein L5 [K02931]
  UGYR_11400: 50S ribosomal protein L6 [K02933]
  rplL (UGYR_08780): 50S ribosomal protein L7/L12 [K02935]
  rplI (UGYR_11865): 50S ribosomal protein L9 [K02939]
  rplJ (UGYR_08785): 50S ribosomal protein L10 [K02864]
  UGYR_08795: 50S ribosomal protein L11 [K02867]
  UGYR_08025: 50S ribosomal protein L13 [K02871]
  UGYR_11375: 50S ribosomal protein L14 [K02874]
  UGYR_11420: 50S ribosomal protein L15 [K02876]
  UGYR_11360: 50S ribosomal protein L16 [K02878]
  rplQ (UGYR_11455): 50S ribosomal protein L17 [K02879]
  UGYR_11405: 50S ribosomal protein L18 [K02881]
  UGYR_14015: 50S ribosomal protein L19 [K02884]
  rplT (UGYR_02535): 50S ribosomal protein L20 [K02887]
  rplU (UGYR_11975): 50S ribosomal protein L21 [K02888]
  UGYR_11350: 50S ribosomal protein L22 [K02890]
  rplW (UGYR_11335): 50S ribosomal protein L23 [K02892]
  rplX (UGYR_11380): 50S ribosomal protein L24 [K02895]
  rpmA (UGYR_11980): 50S ribosomal protein L27 [K02899]
  rpmB (UGYR_09895): 50S ribosomal protein L28 [K02902]
  UGYR_11365: 50S ribosomal protein L29 [K02904]
  rpmD (UGYR_11415): 50S ribosomal protein L30 [K02907]
  rpmE (UGYR_09685): 50S ribosomal protein L31 [K02909]
  UGYR_14635: 50S ribosomal protein L31 [K02909]
  rpmF (UGYR_00255): 50S ribosomal protein L32 [K02911]
  rpmG (UGYR_09890): 50S ribosomal protein L33 [K02913]
  rpmH (UGYR_10360): 50S ribosomal protein L34 [K02914]
  UGYR_02540: 50S ribosomal protein L35 [K02916]
  UGYR_11430: 50S ribosomal protein L36 [K02919]
  UGYR_06535: 16S ribosomal RNA [K01977]
  UGYR_08690: 16S ribosomal RNA [K01977]
  UGYR_08870: 16S ribosomal RNA [K01977]
  UGYR_09535: 16S ribosomal RNA [K01977]
  UGYR_10130: 16S ribosomal RNA [K01977]
  UGYR_11520: 16S ribosomal RNA [K01977]
  UGYR_14075: 16S ribosomal RNA [K01977]
  UGYR_06525: 23S ribosomal RNA [K01980]
  UGYR_08680: 23S ribosomal RNA [K01980]
  UGYR_08860: 23S ribosomal RNA [K01980]
  UGYR_09520: 23S ribosomal RNA [K01980]
  UGYR_10120: 23S ribosomal RNA [K01980]
  UGYR_11535: 23S ribosomal RNA [K01980]
  UGYR_14090: 23S ribosomal RNA [K01980]
  UGYR_06520: 5S ribosomal RNA [K01985]
  UGYR_08665: 5S ribosomal RNA [K01985]
  UGYR_08675: 5S ribosomal RNA [K01985]
  UGYR_08855: 5S ribosomal RNA [K01985]
  UGYR_09515: 5S ribosomal RNA [K01985]
  UGYR_10115: 5S ribosomal RNA [K01985]
  UGYR_11540: 5S ribosomal RNA [K01985]
  UGYR_14095: 5S ribosomal RNA [K01985]
